A KEGG organism pathway
Organism: Mycobacterium tuberculosis Erdman = ATCC 35801 (Prokaryotes > Bacteria > Actinomycetota > Mycobacterium) (part 2 of 2)
The steps and any description are KEGG's general ones. This genome's genes are matched to them by orthology.

Further reactions
* D-Fructose 6-phosphate <=> D-Fructose 1,6-bisphosphate. Diphosphate + D-Fructose 6-phosphate <=> Orthophosphate + D-Fructose 1,6-bisphosphate (R00764, EC 2.7.1.90). Catalysed by ATP-dependent phosphofructokinase / diphosphate-dependent phosphofructokinase: pfkA.
* D-Ribose 5-phosphate <=> 5-Phospho-alpha-D-ribose 1-diphosphate. ATP + D-Ribose 5-phosphate <=> AMP + 5-Phospho-alpha-D-ribose 1-diphosphate (R01049, EC 2.7.6.1). Catalysed by ribose-phosphate pyrophosphokinase: prsA (ERDMAN_1131).
* L-Serine <=> O-Acetyl-L-serine. L-Serine + Acetyl-CoA <=> O-Acetyl-L-serine + CoA (R00586, EC 2.3.1.30). Catalysed by serine O-acetyltransferase: cysE (ERDMAN_2561).
* Hydrogen sulfide + O-Acetyl-L-serine <=> Acetate + L-Cysteine. O-Acetyl-L-serine + Hydrogen sulfide <=> L-Cysteine + Acetate (R00897, EC 2.5.1.47). Catalysed by cysteine synthase: cysK1 (ERDMAN_2560), ERDMAN_4034.
* L-Serine <=> 5,10-Methylenetetrahydromethanopterin. L-Serine + 5,6,7,8-Tetrahydromethanopterin <=> 5,10-Methylenetetrahydromethanopterin + Glycine + H2O (R09099, EC 2.1.2.1). Catalysed by glycine hydroxymethyltransferase: glyA2, glyA.
* 2-Phospho-D-glycerate <=> 3-Phospho-D-glycerate (R01518, EC 5.4.2.11). Catalysed by 2,3-bisphosphoglycerate-dependent phosphoglycerate mutase: gpm1 (ERDMAN_0535).
* alpha-D-Glucose 6-phosphate <=> beta-D-Fructose 6-phosphate (R02740, EC 5.3.1.9). Catalysed by glucose-6-phosphate isomerase: pgi.
* S-(Hydroxymethyl)glutathione <=> S-Formylglutathione. S-(Hydroxymethyl)glutathione + NAD+ <=> S-Formylglutathione + NADH + H+ (R06983, EC 1.1.1.284). Catalysed by S-(hydroxymethyl)glutathione dehydrogenase / alcohol dehydrogenase: adhB (ERDMAN_0843).
* L-Aspartate 4-semialdehyde <=> (2S,4S)-4-Hydroxy-2,3,4,5-tetrahydrodipicolinate. L-Aspartate 4-semialdehyde + Pyruvate <=> (2S,4S)-4-Hydroxy-2,3,4,5-tetrahydrodipicolinate + H2O (R10147, EC 4.3.3.7). Catalysed by 4-hydroxy-tetrahydrodipicolinate synthase: dapA (ERDMAN_3018).
* 3-Hydroxypimeloyl-CoA <=> 3-Oxopimeloyl-CoA. 3-Hydroxypimeloyl-CoA + NAD+ <=> 3-Oxopimeloyl-CoA + NADH + H+ (R05305, EC 1.1.1.35). Catalysed by 3-hydroxyacyl-CoA dehydrogenase / enoyl-CoA hydratase / 3-hydroxybutyryl-CoA epimerase: fadB.
* 3-Oxopimeloyl-CoA <=> Glutaryl-CoA. 3-Oxopimeloyl-CoA + CoA <=> Glutaryl-CoA + Acetyl-CoA (R05586, EC 2.3.1.16). Catalysed by acetyl-CoA acyltransferase: fadA5, fadA6, ltp1.
* Urea <=> HCO3- + Ammonia. Urea + 2 H2O <=> HCO3- + 2 Ammonia (R13420, EC 3.5.1.5). Catalysed by urease subunit alpha: ureC (ERDMAN_2039); urease subunit beta: ureB (ERDMAN_2038); urease subunit gamma: ureA (ERDMAN_2037).
* Ammonia <=> L-Glutamine. ATP + L-Glutamate + Ammonia <=> ADP + Orthophosphate + L-Glutamine (R00253, EC 6.3.1.2). Catalysed by glutamine synthetase: glnA3 (ERDMAN_2070), glnA1 (ERDMAN_2439), glnA2 (ERDMAN_2441), glnA4 (ERDMAN_3137).
* Acrylic acid <=> Acrylamide. Acrylic acid + Ammonia <=> Acrylamide + H2O (R05551, EC 3.5.1.4). Catalysed by amidase: amiB2 (ERDMAN_1410), amiA2 (ERDMAN_2596), amiC (ERDMAN_3167), ERDMAN_3476, amiD (ERDMAN_3697).
* 3'-Phosphoadenylyl sulfate <=> Adenylyl sulfate. 3'-Phosphoadenylyl sulfate + H2O <=> Adenylyl sulfate + Orthophosphate (R00508, EC 3.1.3.7). Catalysed by 3'(2'), 5'-bisphosphate nucleotidase: cysQ (ERDMAN_2348); bifunctional oligoribonuclease and PAP phosphatase NrnA: ERDMAN_3111.
* Sulfite <=> Sulfate. Sulfite + Oxygen + H2O <=> Sulfate + Hydrogen peroxide (R00533, EC 1.8.3.1). Catalysed by sulfite oxidase: ERDMAN_1937.
* O-Succinyl-L-homoserine + Hydrogen sulfide <=> L-Homocysteine + Succinate (R01288, EC 2.5.1.48, 2.5.1.-). Catalysed by cystathionine gamma-synthase: metB (ERDMAN_1204); O-succinylhomoserine sulfhydrylase: metZ (ERDMAN_0431).
* Hydrogen sulfide <=> Polysulfide. n Hydrogen sulfide + n Quinone <=> Polysulfide + n Hydroquinone (R10152, EC 1.8.5.4). Catalysed by sulfide:quinone oxidoreductase: ERDMAN_0366.
* Methanethiol <=> Dimethyl sulfide. S-Adenosyl-L-methionine + Methanethiol <=> S-Adenosyl-L-homocysteine + Dimethyl sulfide (R11546, EC 2.1.1.334). Catalysed by methanethiol S-methyltransferase: ERDMAN_3551.
* Thiosulfate <=> Sulfite. Thiosulfate + Cyanide ion <=> Sulfite + Thiocyanate (R01931, EC 2.8.1.1). Catalysed by thiosulfate/3-mercaptopyruvate sulfurtransferase: ERDMAN_0898, sseB (ERDMAN_2506), cysA3 (ERDMAN_3412), sseA (ERDMAN_3599).
* D-Glucose 1-phosphate <=> UDP-glucose. UTP + D-Glucose 1-phosphate <=> Diphosphate + UDP-glucose (R00289, EC 2.7.7.9). Catalysed by UTP--glucose-1-phosphate uridylyltransferase: galU (ERDMAN_1104).
* UDP-glucose <=> UDP-glucuronate. UDP-glucose + H2O + 2 NAD+ <=> UDP-glucuronate + 2 NADH + 2 H+ (R00286, EC 1.1.1.22). Catalysed by UDPglucose 6-dehydrogenase: udgA (ERDMAN_0357).
* O-Phospho-L-serine <=> L-Serine. O-Phospho-L-serine + H2O <=> L-Serine + Orthophosphate (R00582, EC 3.1.3.3). Catalysed by phosphoserine phosphatase: serB2 (ERDMAN_3329).
* Ethanol <=> Acetaldehyde. Ethanol + NADP+ <=> Acetaldehyde + NADPH + H+ (R00746, EC 1.1.1.2). Catalysed by alcohol dehydrogenase (NADP+): adhC (ERDMAN_3333).
* Ethanol <=> Acetaldehyde. Ethanol + NAD+ <=> Acetaldehyde + NADH + H+ (R00754, EC 1.1.1.1). Catalysed by alcohol dehydrogenase: adh (ERDMAN_1706); S-(hydroxymethyl)glutathione dehydrogenase / alcohol dehydrogenase: adhB; alcohol dehydrogenase, propanol-preferring: adhA (ERDMAN_2053).
* D-Fructose 1-phosphate <=> Glycerone phosphate. D-Fructose 1-phosphate <=> Glycerone phosphate + D-Glyceraldehyde (R02568, EC 4.1.2.13). Catalysed by fructose-bisphosphate aldolase, class II: fba.
* beta-D-Glucose <=> beta-D-Glucose 6-phosphate. ATP + beta-D-Glucose <=> ADP + beta-D-Glucose 6-phosphate (R01600, EC 2.7.1.2). Catalysed by glucokinase: ERDMAN_0719.
* beta-D-Glucose <=> beta-D-Glucose 6-phosphate. Polyphosphate + beta-D-Glucose <=> Polyphosphate + beta-D-Glucose 6-phosphate (R02187, EC 2.7.1.63). Catalysed by polyphosphate glucokinase: ppgK (ERDMAN_2965).
* alpha-D-Glucose <=> alpha-D-Glucose 6-phosphate. ATP + alpha-D-Glucose <=> ADP + alpha-D-Glucose 6-phosphate (R01786, EC 2.7.1.2). Catalysed by glucokinase: ERDMAN_0719.
* alpha-D-Glucose <=> alpha-D-Glucose 6-phosphate. Polyphosphate + alpha-D-Glucose <=> Polyphosphate + alpha-D-Glucose 6-phosphate (R02189, EC 2.7.1.63). Catalysed by polyphosphate glucokinase: ppgK.
* D-Glucose 1-phosphate <=> alpha-D-Glucose 6-phosphate (R00959, EC 5.4.2.2). Catalysed by phosphoglucomutase: pgmA (ERDMAN_3359).
* Butanal <=> Butanoyl-CoA. Butanal + CoA + NAD+ <=> Butanoyl-CoA + NADH + H+ (R01172, EC 1.2.1.10). Catalysed by acetaldehyde dehydrogenase: ERDMAN_3879.
* Benzoyl phosphate <=> Benzoate. Benzoyl phosphate + H2O <=> Benzoate + Orthophosphate (R01421, EC 3.6.1.7). Catalysed by acylphosphatase: acyP (ERDMAN_3204).
* Cholesterol <=> Cholest-4-en-3-one. Cholesterol + Oxygen <=> Cholest-4-en-3-one + Hydrogen peroxide (R01459, EC 1.1.3.6). Catalysed by cholesterol oxidase: choD (ERDMAN_3730).
* Cholest-4-en-3-one <=> Delta4-Dafachronic acid. Cholest-4-en-3-one + 6 Reduced ferredoxin + 6 H+ + 3 Oxygen <=> Delta4-Dafachronic acid + 6 Oxidized ferredoxin + 4 H2O (R11357, EC 1.14.15.29). Catalysed by cholest-4-en-3-one 26-monooxygenase: cyp125 (ERDMAN_3890).
* Delta4-Dafachronic acid <=> (25S)-3-Oxocholest-4-en-26-oyl-CoA. ATP + Delta4-Dafachronic acid + CoA <=> AMP + Diphosphate + (25S)-3-Oxocholest-4-en-26-oyl-CoA (R10770, EC 6.2.1.42). Catalysed by 3-oxocholest-4-en-26-oate---CoA ligase: fadD19 (ERDMAN_3854).
* (25S)-3-Oxocholest-4-en-26-oyl-CoA <=> 3-Oxocholest-4,24-dien-26-oyl-CoA. (25S)-3-Oxocholest-4-en-26-oyl-CoA + Acceptor <=> 3-Oxocholest-4,24-dien-26-oyl-CoA + Reduced acceptor (R13463, EC 1.3.99.-). Catalysed by 3-oxocholest-4-en-26-oyl-CoA dehydrogenase alpha subunit: fadE26 (ERDMAN_3845); 3-oxocholest-4-en-26-oyl-CoA dehydrogenase beta subunit: fadE27 (ERDMAN_3846).
* Cholest-4-en-3-one <=> (25R)-3-Oxocholest-4-en-26-oate. Cholest-4-en-3-one + 6 Reduced [2Fe-2S] ferredoxin + 3 Oxygen <=> (25R)-3-Oxocholest-4-en-26-oate + 6 Oxidized [2Fe-2S] ferredoxin + 4 H2O (R11361, EC 1.14.15.28). Catalysed by cholest-4-en-3-one 26-monooxygenase: cyp142 (ERDMAN_3857).
* (25R)-3-Oxocholest-4-en-26-oate <=> (25R)-3-Oxocholest-4-en-26-oyl-CoA. (25R)-3-Oxocholest-4-en-26-oate + ATP + CoA <=> (25R)-3-Oxocholest-4-en-26-oyl-CoA + AMP + Diphosphate (R13461, EC 6.2.1.42). Catalysed by 3-oxocholest-4-en-26-oate---CoA ligase: fadD19.
* Pyridoxamine <=> Pyridoxal. Pyridoxamine + H2O + Oxygen <=> Pyridoxal + Ammonia + Hydrogen peroxide (R01710, EC 1.4.3.5). Catalysed by pyridoxamine 5'-phosphate oxidase: pdxH (ERDMAN_2867).
* Pyridoxine <=> Pyridoxal. Pyridoxine + Oxygen <=> Pyridoxal + Hydrogen peroxide (R01711, EC 1.4.3.5). Catalysed by pyridoxamine 5'-phosphate oxidase: pdxH.
* L-Homoserine <=> O-Phospho-L-homoserine. ATP + L-Homoserine <=> ADP + O-Phospho-L-homoserine (R01771, EC 2.7.1.39). Catalysed by homoserine kinase: thrB (ERDMAN_1449).
* O-Phospho-L-homoserine <=> L-Threonine. O-Phospho-L-homoserine + H2O <=> L-Threonine + Orthophosphate (R01466, EC 4.2.3.1). Catalysed by threonine synthase: thrC (ERDMAN_1447).
* L-Homoserine <=> L-Aspartate 4-semialdehyde. L-Homoserine + NAD+ <=> L-Aspartate 4-semialdehyde + NADH + H+ (R01773, EC 1.1.1.3). Catalysed by homoserine dehydrogenase: thrA (ERDMAN_1446).
* L-Homoserine <=> L-Aspartate 4-semialdehyde. L-Homoserine + NADP+ <=> L-Aspartate 4-semialdehyde + NADPH + H+ (R01775, EC 1.1.1.3). Catalysed by homoserine dehydrogenase: thrA.
* L-Homoserine <=> O-Succinyl-L-homoserine. Succinyl-CoA + L-Homoserine <=> CoA + O-Succinyl-L-homoserine (R01777, EC 2.3.1.46). Catalysed by homoserine O-acetyltransferase/O-succinyltransferase: metX (ERDMAN_3659).
* Androstenedione <=> Androsta-1,4-diene-3,17-dione. Androstenedione + Acceptor <=> Androsta-1,4-diene-3,17-dione + Reduced acceptor (R09884, EC 1.3.99.4). Catalysed by 3-oxosteroid 1-dehydrogenase: ERDMAN_3881.
* Androsta-1,4-diene-3,17-dione <=> 9alpha-Hydroxyandrosta-1,4-diene-3,17-dione. Androsta-1,4-diene-3,17-dione + 2 Reduced ferredoxin + 2 H+ + Oxygen <=> 9alpha-Hydroxyandrosta-1,4-diene-3,17-dione + 2 Oxidized ferredoxin + H2O (R09860, EC 1.14.15.30). Catalysed by 3-ketosteroid 9alpha-monooxygenase subunit A: ERDMAN_3866; 3-ketosteroid 9alpha-monooxygenase subunit B: hmp (ERDMAN_3918).
* 3-Hydroxy-9,10-secoandrosta-1,3,5(10)-triene-9,17-dione <=> 3,4-Dihydroxy-9,10-secoandrosta-1,3,5(10)-triene-9,17-dione. 3-Hydroxy-9,10-secoandrosta-1,3,5(10)-triene-9,17-dione + Reduced FMN + Oxygen <=> 3,4-Dihydroxy-9,10-secoandrosta-1,3,5(10)-triene-9,17-dione + FMN + H2O (R09819, EC 1.14.14.12). Catalysed by 3-hydroxy-9,10-secoandrosta-1,3,5(10)-triene-9,17-dione monooxygenase: ERDMAN_3917.
* 3,4-Dihydroxy-9,10-secoandrosta-1,3,5(10)-triene-9,17-dione <=> 3-Hydroxy-5,9,17-trioxo-4,5:9,10-disecoandrosta-1(10),2-dien-4-oate. 3,4-Dihydroxy-9,10-secoandrosta-1,3,5(10)-triene-9,17-dione + Oxygen <=> 3-Hydroxy-5,9,17-trioxo-4,5:9,10-disecoandrosta-1(10),2-dien-4-oate (R04597, EC 1.13.11.25). Catalysed by 3,4-dihydroxy-9,10-secoandrosta-1,3,5(10)-triene-9,17-dione 4,5-dioxygenase: bphC (ERDMAN_3915).
* Links 3-Hydroxy-5,9,17-trioxo-4,5:9,10-disecoandrosta-1(10),2-dien-4-oate and 3-[(3aS,4S,7aS)-7a-Methyl-1,5-dioxo-octahydro-1H-inden-4-yl]propanoate. 3-Hydroxy-5,9,17-trioxo-4,5:9,10-disecoandrosta-1(10),2-dien-4-oate + H2O <=> 3-[(3aS,4S,7aS)-7a-Methyl-1,5-dioxo-octahydro-1H-inden-4-yl]propanoate + (2Z,4Z)-2-Hydroxyhexa-2,4-dienoate (R09883, EC 3.7.1.17). Catalysed by 4,5:9,10-diseco-3-hydroxy-5,9,17-trioxoandrosta-1(10),2-diene-4-oate hydrolase: bphD (ERDMAN_3916).
* 3-[(3aS,4S,7aS)-7a-Methyl-1,5-dioxo-octahydro-1H-inden-4-yl]propanoate <=> 3-[(3aS,4S,7aS)-7a-Methyl-1,5-dioxo-octahydro-1H-inden-4-yl]propanoyl-CoA. ATP + 3-[(3aS,4S,7aS)-7a-Methyl-1,5-dioxo-octahydro-1H-inden-4-yl]propanoate + CoA <=> AMP + Diphosphate + 3-[(3aS,4S,7aS)-7a-Methyl-1,5-dioxo-octahydro-1H-inden-4-yl]propanoyl-CoA (R10769, EC 6.2.1.41). Catalysed by HIP---CoA ligase: fadD3 (ERDMAN_3906).
* N-Succinyl-LL-2,6-diaminoheptanedioate <=> LL-2,6-Diaminoheptanedioate. N-Succinyl-LL-2,6-diaminoheptanedioate + H2O <=> Succinate + LL-2,6-Diaminoheptanedioate (R02734, EC 3.5.1.18). Catalysed by succinyl-diaminopimelate desuccinylase: dapE (ERDMAN_1345).
* LL-2,6-Diaminoheptanedioate <=> meso-2,6-Diaminoheptanedioate (R02735, EC 5.1.1.7). Catalysed by diaminopimelate epimerase: dapF (ERDMAN_2987).
* meso-2,6-Diaminoheptanedioate <=> L-Lysine. meso-2,6-Diaminoheptanedioate <=> L-Lysine + CO2 (R00451, EC 4.1.1.20). Catalysed by diaminopimelate decarboxylase: lysA (ERDMAN_1445).
* L-Fuculose 1-phosphate <=> (S)-Lactaldehyde + Glycerone phosphate. L-Fuculose 1-phosphate <=> Glycerone phosphate + (S)-Lactaldehyde (R02262, EC 4.1.2.17). Catalysed by L-fuculose-phosphate aldolase: fucA (ERDMAN_0800).
* 2-Carboxy-2,5-dihydro-5-oxofuran-2-acetate <=> 2-Oxo-2,3-dihydrofuran-5-acetate. 2-Carboxy-2,5-dihydro-5-oxofuran-2-acetate <=> 2-Oxo-2,3-dihydrofuran-5-acetate + CO2 (R03470, EC 4.1.1.44). Catalysed by 4-carboxymuconolactone decarboxylase: ERDMAN_0853.
* D-Allose 6-phosphate <=> D-Allulose 6-phosphate (R09030, EC 5.3.1.6). Catalysed by ribose 5-phosphate isomerase B: ERDMAN_2713.
* 7-Methyl-3-oxo-6-octenoyl-CoA <=> 5-Methylhex-4-enoyl-CoA + Acetyl-CoA. 7-Methyl-3-oxo-6-octenoyl-CoA + CoA <=> 5-Methylhex-4-enoyl-CoA + Acetyl-CoA (R08091, EC 2.3.1.16). Catalysed by acetyl-CoA acyltransferase: fadA5, fadA6, ltp1.
* (2E)-5-Methylhexa-2,4-dienoyl-CoA <=> 3-Hydroxy-5-methylhex-4-enoyl-CoA. (2E)-5-Methylhexa-2,4-dienoyl-CoA + H2O <=> 3-Hydroxy-5-methylhex-4-enoyl-CoA (R08093, EC 4.2.1.17). Catalysed by enoyl-CoA hydratase: echA8, echA12, echA14, echA17; 3-hydroxyacyl-CoA dehydrogenase / enoyl-CoA hydratase / 3-hydroxybutyryl-CoA epimerase: fadB.
* 3-Hydroxy-5-methylhex-4-enoyl-CoA <=> 5-Methyl-3-oxo-4-hexenoyl-CoA. 3-Hydroxy-5-methylhex-4-enoyl-CoA + NAD+ <=> 5-Methyl-3-oxo-4-hexenoyl-CoA + NADH + H+ (R08094, EC 1.1.1.35). Catalysed by 3-hydroxyacyl-CoA dehydrogenase / enoyl-CoA hydratase / 3-hydroxybutyryl-CoA epimerase: fadB.
* 5-Methyl-3-oxo-4-hexenoyl-CoA <=> 3-Methylcrotonyl-CoA. 5-Methyl-3-oxo-4-hexenoyl-CoA + CoA <=> 3-Methylcrotonyl-CoA + Acetyl-CoA (R08095, EC 2.3.1.16). Catalysed by acetyl-CoA acyltransferase: fadA5, fadA6, ltp1.
* O-Phospho-L-serine <=> 3-Phosphonooxypyruvate. O-Phospho-L-serine + 2-Oxoglutarate <=> 3-Phosphonooxypyruvate + L-Glutamate (R04173, EC 2.6.1.52). Catalysed by phosphoserine aminotransferase: serC (ERDMAN_0977).
* 2,3,4,5-Tetrahydrodipicolinate <=> (2S,4S)-4-Hydroxy-2,3,4,5-tetrahydrodipicolinate. 2,3,4,5-Tetrahydrodipicolinate + NAD+ + H2O <=> (2S,4S)-4-Hydroxy-2,3,4,5-tetrahydrodipicolinate + NADH + H+ (R04198, EC 1.17.1.8). Catalysed by 4-hydroxy-tetrahydrodipicolinate reductase: dapB (ERDMAN_3039).
* 2,3,4,5-Tetrahydrodipicolinate <=> (2S,4S)-4-Hydroxy-2,3,4,5-tetrahydrodipicolinate. 2,3,4,5-Tetrahydrodipicolinate + NADP+ + H2O <=> (2S,4S)-4-Hydroxy-2,3,4,5-tetrahydrodipicolinate + NADPH + H+ (R04199, EC 1.17.1.8). Catalysed by 4-hydroxy-tetrahydrodipicolinate reductase: dapB.
* Protoanemonin <=> cis-Acetylacrylate. Protoanemonin + H2O <=> cis-Acetylacrylate (R05510, EC 3.1.1.45). Catalysed by carboxymethylenebutenolidase: ERDMAN_2267, ERDMAN_3030.
* 2,3,4,5-Tetrahydrodipicolinate <=> N-Succinyl-2-L-amino-6-oxoheptanedioate. Succinyl-CoA + 2,3,4,5-Tetrahydrodipicolinate + H2O <=> CoA + N-Succinyl-2-L-amino-6-oxoheptanedioate (R04365, EC 2.3.1.117). Catalysed by 2,3,4,5-tetrahydropyridine-2,6-dicarboxylate N-succinyltransferase: ERDMAN_1344.
* N-Succinyl-LL-2,6-diaminoheptanedioate <=> N-Succinyl-2-L-amino-6-oxoheptanedioate. N-Succinyl-LL-2,6-diaminoheptanedioate + 2-Oxoglutarate <=> N-Succinyl-2-L-amino-6-oxoheptanedioate + L-Glutamate (R04475, EC 2.6.1.17). Catalysed by acetylornithine/N-succinyldiaminopimelate aminotransferase: argD (ERDMAN_1822); N-succinyldiaminopimelate aminotransferase: ERDMAN_0950.
* cis-4-Carboxymethylenebut-2-en-4-olide <=> 2-Maleylacetate. cis-4-Carboxymethylenebut-2-en-4-olide + H2O <=> 2-Maleylacetate (R03893, EC 3.1.1.45). Catalysed by carboxymethylenebutenolidase: ERDMAN_2267, ERDMAN_3030.
* 1,2-Dichloroethane <=> 2-Chloroethanol. 1,2-Dichloroethane + H2O <=> 2-Chloroethanol + Hydrochloric acid (R05284, EC 3.8.1.5). Catalysed by haloalkane dehalogenase: ERDMAN_2022, ERDMAN_2511, dhaA (ERDMAN_2838).
* Chloroacetaldehyde <=> Chloroacetic acid. Chloroacetaldehyde + NAD+ + H2O <=> Chloroacetic acid + NADH + H+ (R05286, EC 1.2.1.3). Catalysed by aldehyde dehydrogenase (NAD+): ERDMAN_0169, ERDMAN_0250, aldA.
* trans-1,3-Dichloropropene <=> trans-3-Chloro-2-propene-1-ol. trans-1,3-Dichloropropene + H2O <=> trans-3-Chloro-2-propene-1-ol + Hydrochloric acid (R05367, EC 3.8.1.5). Catalysed by haloalkane dehalogenase: ERDMAN_2022, ERDMAN_2511, dhaA.
* trans-3-Chloro-2-propene-1-ol <=> trans-3-Chloroallyl aldehyde. trans-3-Chloro-2-propene-1-ol + NAD+ <=> trans-3-Chloroallyl aldehyde + NADH + H+ (R05233, EC 1.1.1.1). Catalysed by alcohol dehydrogenase: adh; S-(hydroxymethyl)glutathione dehydrogenase / alcohol dehydrogenase: adhB; alcohol dehydrogenase, propanol-preferring: adhA.
* trans-3-Chloroallyl aldehyde <=> trans-3-Chloroacrylic acid. trans-3-Chloroallyl aldehyde + H2O <=> trans-3-Chloroacrylic acid + 2 H+ (R05237, EC 1.2.1.3). Catalysed by aldehyde dehydrogenase (NAD+): ERDMAN_0169, ERDMAN_0250, aldA.
* cis-1,3-Dichloropropene <=> cis-3-Chloro-2-propene-1-ol. cis-1,3-Dichloropropene + H2O <=> cis-3-Chloro-2-propene-1-ol + Hydrochloric acid (R05368, EC 3.8.1.5). Catalysed by haloalkane dehalogenase: ERDMAN_2022, ERDMAN_2511, dhaA.
* cis-3-Chloro-2-propene-1-ol <=> cis-3-Chloroallyl aldehyde. cis-3-Chloro-2-propene-1-ol + NAD+ <=> cis-3-Chloroallyl aldehyde + NADH + H+ (R05234, EC 1.1.1.1). Catalysed by alcohol dehydrogenase: adh; S-(hydroxymethyl)glutathione dehydrogenase / alcohol dehydrogenase: adhB; alcohol dehydrogenase, propanol-preferring: adhA.
* cis-3-Chloroallyl aldehyde <=> cis-3-Chloroacrylic acid. cis-3-Chloroallyl aldehyde + H2O <=> cis-3-Chloroacrylic acid + 2 H+ (R05238, EC 1.2.1.3). Catalysed by aldehyde dehydrogenase (NAD+): ERDMAN_0169, ERDMAN_0250, aldA.
* 1,3,4,6-Tetrachloro-1,4-cyclohexadiene <=> 2,4,5-Trichloro-2,5-cyclohexadiene-1-ol. 1,3,4,6-Tetrachloro-1,4-cyclohexadiene + H2O <=> 2,4,5-Trichloro-2,5-cyclohexadiene-1-ol + Hydrochloric acid (R05369, EC 3.8.1.5). Catalysed by haloalkane dehalogenase: ERDMAN_2022, ERDMAN_2511, dhaA.
* 2,4,5-Trichloro-2,5-cyclohexadiene-1-ol <=> 2,5-Dichloro-2,5-cyclohexadiene-1,4-diol. 2,4,5-Trichloro-2,5-cyclohexadiene-1-ol + H2O <=> 2,5-Dichloro-2,5-cyclohexadiene-1,4-diol + Hydrochloric acid (R05370, EC 3.8.1.5). Catalysed by haloalkane dehalogenase: ERDMAN_2022, ERDMAN_2511, dhaA.
* Hydroxylaminobenzene <=> 2-Aminophenol. 2-Aminophenol <=> Hydroxylaminobenzene (R05383, EC 5.4.4.1). Catalysed by (hydroxyamino)benzene mutase: hab (ERDMAN_3369).
* Benzoylacetyl-CoA <=> Benzoyl-CoA. Benzoylacetyl-CoA + CoA <=> Benzoyl-CoA + Acetyl-CoA (R05506, EC 2.3.1.16). Catalysed by acetyl-CoA acyltransferase: fadA5, fadA6, ltp1.
* Phenylpropanoate <=> cis-3-(Carboxy-ethyl)-3,5-cyclo-hexadiene-1,2-diol. Phenylpropanoate + Oxygen + NADH + H+ <=> cis-3-(Carboxy-ethyl)-3,5-cyclo-hexadiene-1,2-diol + NAD+ (R06782, EC 1.14.12.19). Catalysed by 3-phenylpropionate/trans-cinnamate dioxygenase ferredoxin reductase component: ERDMAN_2061.
* cis-2-Chloro-4-carboxymethylenebut-2-en-1,4-olide <=> 2-Chloromaleylacetate. cis-2-Chloro-4-carboxymethylenebut-2-en-1,4-olide + H2O <=> 2-Chloromaleylacetate (R05511, EC 3.1.1.45). Catalysed by carboxymethylenebutenolidase: ERDMAN_2267, ERDMAN_3030.
* trans-4-Carboxymethylenebut-2-en-4-olide <=> 2-Maleylacetate. trans-4-Carboxymethylenebut-2-en-4-olide + H2O <=> 2-Maleylacetate (R06838, EC 3.1.1.45). Catalysed by carboxymethylenebutenolidase: ERDMAN_2267, ERDMAN_3030.
* (R)-Limonene <=> Limonene-1,2-epoxide. (R)-Limonene + NADH + Oxygen + H+ <=> Limonene-1,2-epoxide + NAD+ + H2O (R06398, EC 1.14.13.107). Catalysed by limonene 1,2-monooxygenase: ERDMAN_3962.
* Limonene-1,2-epoxide <=> Limonene-1,2-diol. Limonene-1,2-epoxide + H2O <=> Limonene-1,2-diol (R05784, EC 3.3.2.8). Catalysed by limonene-1,2-epoxide hydrolase: ERDMAN_3002.
* 2,5-Dichloro-carboxymethylenebut-2-en-4-olide <=> 2,5-Dichloro-4-oxohex-2-enedioate. 2,5-Dichloro-carboxymethylenebut-2-en-4-olide + H2O <=> 2,5-Dichloro-4-oxohex-2-enedioate (R06835, EC 3.1.1.45). Catalysed by carboxymethylenebutenolidase: ERDMAN_2267, ERDMAN_3030.
* 1-Hydroxymethylnaphthalene <=> 1-Naphthaldehyde. 1-Hydroxymethylnaphthalene + NAD+ <=> 1-Naphthaldehyde + NADH + H+ (R06917, EC 1.1.1.1). Catalysed by alcohol dehydrogenase: adh; S-(hydroxymethyl)glutathione dehydrogenase / alcohol dehydrogenase: adhB; alcohol dehydrogenase, propanol-preferring: adhA.
* (2-Naphthyl)methanol <=> 2-Naphthaldehyde. (2-Naphthyl)methanol + NAD+ <=> 2-Naphthaldehyde + NADH + H+ (R06927, EC 1.1.1.1). Catalysed by alcohol dehydrogenase: adh; S-(hydroxymethyl)glutathione dehydrogenase / alcohol dehydrogenase: adhB; alcohol dehydrogenase, propanol-preferring: adhA.
* 2-Phenylacetamide <=> Phenylacetic acid. 2-Phenylacetamide + H2O <=> Phenylacetic acid + Ammonia (R02540, EC 3.5.1.4). Catalysed by amidase: amiB2, amiA2, amiC, ERDMAN_3476, amiD.
* beta-1,2,3,4,5,6-Hexachlorocyclohexane <=> beta-2,3,4,5,6-Pentachlorocyclohexanol. beta-1,2,3,4,5,6-Hexachlorocyclohexane + H2O <=> beta-2,3,4,5,6-Pentachlorocyclohexanol + Hydrochloric acid (R07669, EC 3.8.1.5). Catalysed by haloalkane dehalogenase: ERDMAN_2022, ERDMAN_2511, dhaA.
* beta-2,3,4,5,6-Pentachlorocyclohexanol <=> beta-2,3,5,6-Tetrachloro-1,4-cyclohexanediol. beta-2,3,4,5,6-Pentachlorocyclohexanol + H2O <=> beta-2,3,5,6-Tetrachloro-1,4-cyclohexanediol + Hydrochloric acid (R07670, EC 3.8.1.5). Catalysed by haloalkane dehalogenase: ERDMAN_2022, ERDMAN_2511, dhaA.
* Thiobenzamide <=> Thiobenzamide S-oxide. Thiobenzamide + Oxygen + NADPH + H+ <=> Thiobenzamide S-oxide + NADP+ + H2O (R07836, EC 1.14.13.-). Catalysed by monooxygenase: ERDMAN_3374, ethA (ERDMAN_4227).
* Thiobenzamide S-oxide <=> Thiobenzamide S,S-dioxide. Thiobenzamide S-oxide + NADPH + H+ + Oxygen <=> Thiobenzamide S,S-dioxide + NADP+ + H2O (R07837, EC 1.14.13.-). Catalysed by monooxygenase: ERDMAN_3374, ethA.
* Benzamide <=> Benzoate. Benzamide + H2O <=> Benzoate + Ammonia (R05590, EC 3.5.1.4). Catalysed by amidase: amiB2, amiA2, amiC, ERDMAN_3476, amiD.
* 2,4-Diamino-6-nitrotoluene <=> 4-Acetamido-2-amino-6-nitrotoluene. 2,4-Diamino-6-nitrotoluene + Acetyl-CoA <=> 4-Acetamido-2-amino-6-nitrotoluene + CoA (R08036, EC 2.3.1.5). Catalysed by arylamine N-acetyltransferase: nat (ERDMAN_3911).
* Links (R)-(+)-Citronellal and Citronellate. (R)-(+)-Citronellal + NAD+ + H2O <=> Citronellate + NADH + H+ (R08087, EC 1.2.1.-). Catalysed by citronellol/citronellal dehydrogenase: ERDMAN_3537.
* Links (S)-(-)-Citronellal and Citronellate. (S)-(-)-Citronellal + NAD+ + H2O <=> Citronellate + NADH + H+ (R08096, EC 1.2.1.-). Catalysed by citronellol/citronellal dehydrogenase: ERDMAN_3537.
* 5-Fluoromuconolactone <=> 2-Maleylacetate. 5-Fluoromuconolactone + H2O <=> 2-Maleylacetate + Hydrofluoric acid (R08120, EC 3.1.1.45). Catalysed by carboxymethylenebutenolidase: ERDMAN_2267, ERDMAN_3030.
* 4-Fluoromuconolactone <=> 2-Maleylacetate. 4-Fluoromuconolactone + H2O <=> 2-Maleylacetate + Hydrofluoric acid (R08121, EC 3.1.1.45). Catalysed by carboxymethylenebutenolidase: ERDMAN_2267, ERDMAN_3030.
* 2,3,5-Trichlorodienelactone <=> 2,3,5-Trichloromaleylacetate. 2,3,5-Trichlorodienelactone + H2O <=> 2,3,5-Trichloromaleylacetate (R09136, EC 3.1.1.45). Catalysed by carboxymethylenebutenolidase: ERDMAN_2267, ERDMAN_3030.
* 3-Chloro-2-methyldienelactone <=> 3-Chloro-2-methylmaleylacetate. 3-Chloro-2-methyldienelactone + H2O <=> 3-Chloro-2-methylmaleylacetate (R09220, EC 3.1.1.45). Catalysed by carboxymethylenebutenolidase: ERDMAN_2267, ERDMAN_3030.
* 2-Chloro-5-methyl-cis-dienelactone <=> 2-Chloro-5-methylmaleylacetate. 2-Chloro-5-methyl-cis-dienelactone + H2O <=> 2-Chloro-5-methylmaleylacetate (R09222, EC 3.1.1.45). Catalysed by carboxymethylenebutenolidase: ERDMAN_2267, ERDMAN_3030.
* (S)-Limonene <=> (4S)-Limonene-1,2-epoxide. (S)-Limonene + NADH + H+ + Oxygen <=> (4S)-Limonene-1,2-epoxide + NAD+ + H2O (R09385, EC 1.14.13.107). Catalysed by limonene 1,2-monooxygenase: ERDMAN_3962.
* (4S)-Limonene-1,2-epoxide <=> (1R,2R,4S)-Limonene-1,2-diol. (4S)-Limonene-1,2-epoxide + H2O <=> (1R,2R,4S)-Limonene-1,2-diol (R09387, EC 3.3.2.8). Catalysed by limonene-1,2-epoxide hydrolase: ERDMAN_3002.
* (S)-Limonene <=> (4S)-Limonene-1,2-epoxide. (S)-Limonene + NADPH + Oxygen + H+ <=> (4S)-Limonene-1,2-epoxide + NADP+ + H2O (R09389, EC 1.14.13.107). Catalysed by limonene 1,2-monooxygenase: ERDMAN_3962.
* (R)-Limonene <=> Limonene-1,2-epoxide. (R)-Limonene + NADPH + Oxygen + H+ <=> Limonene-1,2-epoxide + NADP+ + H2O (R09393, EC 1.14.13.107). Catalysed by limonene 1,2-monooxygenase: ERDMAN_3962.
* Cholesterol <=> Cholest-4-en-3-one. Cholesterol + NAD+ <=> Cholest-4-en-3-one + NADH + H+ (R09920, EC 1.1.1.145, 5.3.3.1). Catalysed by 3beta-hydroxy-Delta5-steroid dehydrogenase / steroid Delta-isomerase: ERDMAN_1239.
* 5alpha-Androstane-3,17-dione <=> Androstenedione. 5alpha-Androstane-3,17-dione + Acceptor <=> Androstenedione + Reduced acceptor (R01834, EC 1.3.99.5). Catalysed by 3-oxo-5alpha-steroid 4-dehydrogenase: ERDMAN_2007.
* 5-Androstene-3,17-dione <=> Androstenedione (R09955, EC 5.3.3.1). Catalysed by steroid Delta-isomerase: ERDMAN_0842.
* Links beta-Citronellol and (R)-(+)-Citronellal. beta-Citronellol + NAD+ <=> (R)-(+)-Citronellal + NADH + H+ (R10125, EC 1.1.1.-). Catalysed by citronellol/citronellal dehydrogenase: ERDMAN_3537.
* Links (-)-Citronellol and (S)-(-)-Citronellal. (-)-Citronellol + NAD+ <=> (S)-(-)-Citronellal + NADH + H+ (R10126, EC 1.1.1.-). Catalysed by citronellol/citronellal dehydrogenase: ERDMAN_3537.
* 3,24-Dioxocholest-4-en-26-oyl-CoA <=> 3-Oxochol-4-en-24-oyl-CoA. 3,24-Dioxocholest-4-en-26-oyl-CoA + CoA <=> 3-Oxochol-4-en-24-oyl-CoA + Propanoyl-CoA (R13467, EC 2.3.1.16). Catalysed by acetyl-CoA acyltransferase: fadA5, fadA6, ltp1.
* 3-Oxochol-4-en-24-oyl-CoA <=> 3-Oxochol-4,22-dien-24-oyl-CoA. 3-Oxochol-4-en-24-oyl-CoA + Acceptor <=> 3-Oxochol-4,22-dien-24-oyl-CoA + Reduced acceptor (R13468, EC 1.3.99.-). Catalysed by 3-oxochol-4-en-24-oyl-CoA dehydrogenase: fadE34 (ERDMAN_3920).
* 3,22-Dioxochol-4-en-24-oyl-CoA <=> 3-Oxopregnene-20-carboxyl-CoA. 3,22-Dioxochol-4-en-24-oyl-CoA + CoA <=> 3-Oxopregnene-20-carboxyl-CoA + Acetyl-CoA (R13471, EC 2.3.1.16). Catalysed by acetyl-CoA acyltransferase: fadA5, fadA6, ltp1.
* 3-Oxo-4,17-pregnadiene-20-carboxyl-CoA <=> 17-Hydroxy-3-oxo-4-pregnene-20-carboxyl-CoA. 3-Oxo-4,17-pregnadiene-20-carboxyl-CoA + H2O <=> 17-Hydroxy-3-oxo-4-pregnene-20-carboxyl-CoA (R13473, EC 4.2.1.-). Catalysed by 3-oxo-4,17-pregnadiene-20-carboxyl-CoA hydratase alpha subunit: ERDMAN_3886; 3-oxo-4,17-pregnadiene-20-carboxyl-CoA hydratase beta subunit: ERDMAN_3885.
* 17-Hydroxy-3-oxo-4-pregnene-20-carboxyl-CoA <=> Androstenedione. 17-Hydroxy-3-oxo-4-pregnene-20-carboxyl-CoA <=> Androstenedione + Propanoyl-CoA (R13474, EC 4.1.3.-). Catalysed by 17-hydroxy-3-oxo-4-pregnene-20-carboxyl-CoA lyase: ltp2 (ERDMAN_3884).
* 3-[(3aS,4S,5R,7aS)-5-Hydroxy-7a-methyl-1-oxooctahydro-1H-inden-4-yl]-3-oxopropanoyl-CoA <=> (3aS,4S,5R,7aS)-5-Hydroxy-7a-methyl-1-oxooctahydro-1H-indene-4-carboxyl-CoA + Acetyl-CoA. 3-[(3aS,4S,5R,7aS)-5-Hydroxy-7a-methyl-1-oxooctahydro-1H-inden-4-yl]-3-oxopropanoyl-CoA + CoA <=> (3aS,4S,5R,7aS)-5-Hydroxy-7a-methyl-1-oxooctahydro-1H-indene-4-carboxyl-CoA + Acetyl-CoA (R13479, EC 2.3.1.16). Catalysed by acetyl-CoA acyltransferase: fadA5, fadA6, ltp1.
* 9-Carboxy-6-methyl-3,7-dioxononanoyl-CoA <=> 7-Carboxy-4-methyl-5-oxoheptanoyl-CoA. 9-Carboxy-6-methyl-3,7-dioxononanoyl-CoA + CoA <=> 7-Carboxy-4-methyl-5-oxoheptanoyl-CoA + Acetyl-CoA (R13483, EC 2.3.1.16). Catalysed by acetyl-CoA acyltransferase: fadA5, fadA6, ltp1.

Other genes on the map
* far (ERDMAN_0947): alpha-methylacyl-CoA racemase [K01796; EC 5.1.99.4]
* mcr (ERDMAN_1280): alpha-methylacyl-CoA racemase [K01796; EC 5.1.99.4]
* fadE28 (ERDMAN_3888): acyl-CoA dehydrogenase [K22821; EC 1.3.99.-]
* fadE29 (ERDMAN_3887): acyl-CoA dehydrogenase [K22822; EC 1.3.99.-]
* fadE33 (ERDMAN_3909): 5OH-HIP-CoA dehydrogenase [K28221; EC 1.3.99.-]
* echA20 (ERDMAN_3895): HIEC-CoA hydrolase [K28227; EC 4.1.-.-]
* fadE31 (ERDMAN_3907): acyl-CoA dehydrogenase [K28230; EC 1.3.99.-]
* echA13 (ERDMAN_2132): enoyl-CoA hydratase [K28232; EC 4.2.1.-]

The pathway described above: Microbial metabolism in diverse environments - Mycobacterium tuberculosis Erdman = ATCC 35801
KEGG pathway mtn01120

Modules complete in this genome
* Pentose phosphate pathway (Pentose phosphate cycle) (M00004)
* Pentose phosphate pathway, oxidative phase, glucose-6P => ribulose-5P (M00006)
* Pentose phosphate pathway, non-oxidative phase, fructose-6P => ribose-5P (M00007)
* Assimilatory sulfate reduction, sulfate => H2S (M00176)
* Dissimilatory nitrate reduction, nitrate => ammonia (M00530)
* Phosphate acetyltransferase-acetate kinase pathway, acetyl-CoA => acetate (M00579)
* Methylcitrate cycle (M00982)
